A KEGG organism pathway
Organism: Treponema pallidum subsp. pertenue Gauthier (Prokaryotes > Bacteria > Spirochaetota > Treponema)
The steps and any description are KEGG's general ones. This genome's genes are matched to them by orthology.

[Reaction sequence 1]
1. L-Glutamate => L-Glutamyl 5-phosphate. ATP + L-Glutamate <=> ADP + L-Glutamyl 5-phosphate (R00239, EC 2.7.2.11). Catalysed by glutamate 5-kinase: proB (TPEGAU_0351).
2. L-Glutamyl 5-phosphate => L-Glutamate 5-semialdehyde. L-Glutamate 5-semialdehyde + Orthophosphate + NADP+ <=> L-Glutamyl 5-phosphate + NADPH + H+ (R03313, EC 1.2.1.41). Catalysed by glutamate-5-semialdehyde dehydrogenase: proA (TPEGAU_0350).
3. L-Glutamate 5-semialdehyde <=> (S)-1-Pyrroline-5-carboxylate. L-Glutamate 5-semialdehyde <=> (S)-1-Pyrroline-5-carboxylate + H2O (R03314). Non-enzymatic.
4. (S)-1-Pyrroline-5-carboxylate <=> L-Proline. L-Proline + NADP+ <=> (S)-1-Pyrroline-5-carboxylate + NADPH + H+ (R01251, EC 1.5.1.2). Catalysed by pyrroline-5-carboxylate reductase: proC (TPEGAU_0797).

[Further reactions]
- (S)-1-Pyrroline-5-carboxylate <=> L-Proline. L-Proline + NAD+ <=> (S)-1-Pyrroline-5-carboxylate + NADH + H+ (R01248, EC 1.5.1.2). Catalysed by pyrroline-5-carboxylate reductase: proC.
- L-1-Pyrroline-3-hydroxy-5-carboxylate => Hydroxyproline. Hydroxyproline + NAD+ <=> L-1-Pyrroline-3-hydroxy-5-carboxylate + NADH + H+ (R03291, EC 1.5.1.2). Catalysed by pyrroline-5-carboxylate reductase: proC.
- L-1-Pyrroline-3-hydroxy-5-carboxylate => Hydroxyproline. Hydroxyproline + NADP+ <=> L-1-Pyrroline-3-hydroxy-5-carboxylate + NADPH + H+ (R03293, EC 1.5.1.2). Catalysed by pyrroline-5-carboxylate reductase: proC.
- L-erythro-4-Hydroxyglutamate => (4R)-4-Hydroxy-2-oxoglutarate. L-erythro-4-Hydroxyglutamate + 2-Oxoglutarate <=> (4R)-4-Hydroxy-2-oxoglutarate + L-Glutamate (R05052, EC 2.6.1.1). Catalysed by aspartate aminotransferase: TPEGAU_0223.

This pathway is Arginine and proline metabolism - Treponema pallidum subsp. pertenue Gauthier.
KEGG pathway tpg00330
Class: Metabolism > Amino acid metabolism

[Modules complete in this genome]
- Proline biosynthesis, glutamate => proline (M00015)
